Tetrahydrobiopterin metabolism in Streptococcus mutans TCI 51
Subsystem of AGORA2 Streptococcus mutans TCI 51, a genome-scale metabolic model of Streptococcus mutans TCI 51, version 2.01. It holds 3 reactions and 3 genes.

reaction | equation | compartment | EC | gene rule | PMID
6, 7-Dihydropteridine Reductase | 6,7-dihydrobiopterin + proton + Nicotinamide adenine dinucleotide - reduced => Nicotinamide adenine dinucleotide + 5,6,7,8-tetrahydrobiopterin | cytosol | 1.5.1.34 | K55_RS0107200 or K55_RS0105610 | -
GTP Cyclohydrolase I | GTP + Water => 7,8-dihydroneopterin 3-triphosphate(4-) + Formate + proton | cytosol | 3.5.4.16 | K55_RS0104315 | -
NADPH:6, 7-Dihydropteridine Oxidoreductase Ec:1.5.1.34 | 6,7-dihydrobiopterin + proton + Nicotinamide adenine dinucleotide phosphate - reduced => Nicotinamide adenine dinucleotide phosphate + 5,6,7,8-tetrahydrobiopterin | cytosol | - | K55_RS0107200 or K55_RS0105610 | -